Transport reactions in Homo sapiens (part 15 of 22)
Subsystem of blankName (saracardoso/Metabolic_Models), a genome-scale metabolic model of Homo sapiens. It holds 4034 reactions and 586 genes.

- 2(S)-pristanal [peroxisome] <-> 2(S)-pristanal [cytosol]. Transport of Pristanal, Peroxisomal, no gene assigned. MetaNetX MNXR103182.
- pristanic acid [peroxisome] -> pristanic acid [cytosol]. Transport of Pristanic Acid, Peroxisomal (EC 1.13.11.27), no gene assigned. MetaNetX MNXR103185. Closed in the default model.
- ATP [cytosol] + H2O [cytosol] + pristanic acid [cytosol] -> ADP [cytosol] + H+ [cytosol] + Pi [cytosol] + pristanic acid [extracellular]. Transport (ATP-Dependent) into Extracellular Space, no gene assigned. PMID 9831619, 5555776, 23104810.
- retinyl-ester [cytosol] -> retinyl-ester [extracellular]. Fatty Acid Retinol Efflux, no gene assigned. PMID 1503811. MetaNetX MNXR103996.
- Fatty Acid 9-Cis-Retinol [cytosol] -> Fatty Acid 9-Cis-Retinol [extracellular]. Fatty Acid Retinol Efflux (9-Cis), no gene assigned. PMID 1503811. MetaNetX MNXR103997. Closed in the default model.
- Protein-Linked Serine Or Threonine Residue (O-Glycosylation Site) [Golgi apparatus] <-> Protein-Linked Serine Or Threonine Residue (O-Glycosylation Site) [lysosome]. Ser/Thr Transport (from Golgi to Lysosome), no gene assigned. PMID 10811962, 11161786. MetaNetX MNXR104656.
- taurocholate [peroxisome] -> taurocholate [cytosol]. Bile Acid Intracellular Transport (EC 3.2.1.26), no gene assigned. MetaNetX MNXR104745. Closed in the default model.
- taurochenodeoxycholate [peroxisome] -> taurochenodeoxycholate [cytosol]. Bile Acid Intracellular Transport, no gene assigned. MetaNetX MNXR104750. Closed in the default model.
- 2 H2O [mitochondria] + thiamin-PP [cytosol] -> 2 H2O [cytosol] + thiamin-PP [mitochondria]. Thiamine Diphosphate Transport in via Anion Antiport, Mitochondria, no gene assigned. PMID 12014993. MetaNetX MNXR104824. Closed in the default model.
- 3 H2O [extracellular] + thiamin-PPP [cytosol] -> 3 H2O [cytosol] + thiamin-PPP [extracellular]. Thiamine Triphosphate Transport in via Anion Antiport, encoded by SLC19A1. PMID 10542220, 14770311. MetaNetX MNXR104826.
- (5Z,8Z,11Z,14Z,17Z)-eicosapentaenoyl-CoA [cytosol] -> (5Z,8Z,11Z,14Z,17Z)-eicosapentaenoyl-CoA [peroxisome]. Fatty Acid Intracellular Transport, no gene assigned. MetaNetX MNXR104902. Closed in the default model.
- 26-hydroxycholesterol [endoplasmic reticulum] <-> 26-hydroxycholesterol [mitochondria]. 27 Hydroxy Cholesterol Transport, no gene assigned. MetaNetX MNXR105232.
- 26-hydroxycholesterol [mitochondria] -> 26-hydroxycholesterol [cytosol]. Transport of 26-Hydroxycholesterol, Intracellular, no gene assigned. Closed in the default model.
- 26-hydroxycholesterol [cytosol] -> 26-hydroxycholesterol [extracellular]. Transport of 26-Hydroxycholesterol, Extracellular Space, within Lipoproteins, no gene assigned. PMID 10998465.
- cholest-5-ene-3beta,7alpha,24(S)-triol [endoplasmic reticulum] -> cholest-5-ene-3beta,7alpha,24(S)-triol [cytosol]. 24 Trihydroxy Cholesterol Transport (EC 6.2.1.7), no gene assigned. MetaNetX MNXR105239. Closed in the default model.
- cholest-5-ene-3beta,7alpha,24(S)-triol [cytosol] -> cholest-5-ene-3beta,7alpha,24(S)-triol [extracellular]. 24 Trihydroxy Cholesterol Transport (EC 6.2.1.7), no gene assigned. MetaNetX MNXR105239. Closed in the default model.
- cholest-5-ene-3beta,7alpha,25-triol [endoplasmic reticulum] -> cholest-5-ene-3beta,7alpha,25-triol [cytosol]. 25 Trihydroxy Cholesterol Transport (EC 6.2.1.7), no gene assigned. MetaNetX MNXR105240. Closed in the default model.
- cholest-5-ene-3beta,7alpha,25-triol [cytosol] -> cholest-5-ene-3beta,7alpha,25-triol [extracellular]. 25 Trihydroxy Cholesterol Transport (EC 6.2.1.7), no gene assigned. MetaNetX MNXR105240. Closed in the default model.
- cholest-5-ene-3beta,7alpha,27-triol [endoplasmic reticulum] -> cholest-5-ene-3beta,7alpha,27-triol [cytosol]. 27 Trihydroxy Cholesterol Transport, no gene assigned. MetaNetX MNXR105241. Closed in the default model.
- cholest-5-ene-3beta,7alpha,27-triol [cytosol] -> cholest-5-ene-3beta,7alpha,27-triol [extracellular]. 27 Trihydroxy Cholesterol Transport, no gene assigned. MetaNetX MNXR105241. Closed in the default model.
- arachidonate [lysosome] -> arachidonate [endoplasmic reticulum]. Transport Reaction, no gene assigned. PMID 11023036, 12739169, 12856180, 12883891, 1554704, 18021224, 4553030, 793184, 8725559, 8781017. MetaNetX MNXR95918.
- palmitate [lysosome] -> palmitate [endoplasmic reticulum]. Transport Reaction, no gene assigned. PMID 11023036, 12739169, 12856180, 12883891, 1554704, 18021224, 4553030, 793184, 8725559, 8781017. Closed in the default model.
- stearidonic acid [lysosome] -> stearidonic acid [endoplasmic reticulum]. Solute Carrier Family 27 (Fatty Acid Transporter), Member 5 Tcdb:4.C.1.1.5 Tcdb:4.C.1.1.8, encoded by SLC27A5. PMID 11023036, 12739169, 12856180, 12883891, 1554704, 18021224, 4553030, 793184, 8725559, 8781017. MetaNetX MNXR104604.
- linoleate [lysosome] -> linoleate [endoplasmic reticulum]. Vesicular Transport, no gene assigned. PMID 11023036, 12739169, 12856180, 12883891, 1554704, 18021224, 4553030, 793184, 8725559, 8781017. MetaNetX MNXR101107.
- choloyl-CoA [endoplasmic reticulum] <-> choloyl-CoA [cytosol]. Postulated Transport Reaction, no gene assigned. PMID 10884298, 6469982. MetaNetX MNXR105412.
- choloyl-CoA [cytosol] -> choloyl-CoA [peroxisome]. MAR01656, no gene assigned. PMID 10884298, 6469982. MetaNetX MNXR105412. Closed in the default model.
- choloyl-CoA [cytosol] + H+ [inner mitochondria] -> choloyl-CoA [mitochondria] + H+ [mitochondria]. MAR07758, encoded by DBI.
- 25(R)DHCA-CoA [endoplasmic reticulum] + ATP [endoplasmic reticulum] + H2O [endoplasmic reticulum] -> 25(R)DHCA-CoA [peroxisome] + ADP [endoplasmic reticulum] + H+ [endoplasmic reticulum] + Pi [endoplasmic reticulum]. Postulated Transport Reaction, no gene assigned. PMID 12543708, 17034878. MetaNetX MNXR105423. Closed in the default model.
- ATP [peroxisome] + H2O [peroxisome] + taurocholate [peroxisome] -> ADP [peroxisome] + H+ [peroxisome] + Pi [peroxisome] + taurocholate [extracellular]. Vesicular Transport, no gene assigned. PMID 12663868, 14716480, 15209530, 15297262, 1599411, 17416343, 9068608. Rhea 50053, 50052; MetaNetX MNXR104744. Closed in the default model.
- ATP [peroxisome] + H2O [peroxisome] + taurochenodeoxycholate [peroxisome] -> ADP [peroxisome] + H+ [peroxisome] + Pi [peroxisome] + taurochenodeoxycholate [extracellular]. Vesicular Transport, no gene assigned. PMID 15297262, 17416343. Rhea 50065, 50064; MetaNetX MNXR105431. Closed in the default model.
- gamma-linolenate [lysosome] -> gamma-linolenate [endoplasmic reticulum]. Vesicular Transport (EC 3.1.1.13), no gene assigned. PMID 11023036, 12739169, 12856180, 12883891, 1554704, 18021224, 4553030, 793184, 8725559, 8781017. MetaNetX MNXR101114. Closed in the default model.
- oleate [lysosome] -> oleate [endoplasmic reticulum]. Vesicular Transport (EC 3.1.1.13), no gene assigned. PMID 11023036, 12739169, 12856180, 12883891, 1554704, 18021224, 4553030, 793184, 8725559, 8781017. MetaNetX MNXR99110. Closed in the default model.
- palmitolate [lysosome] -> palmitolate [endoplasmic reticulum]. Vesicular Transport (EC 3.1.1.13), no gene assigned. PMID 11023036, 12739169, 12856180, 12883891, 1554704, 18021224, 4553030, 793184, 8725559, 8781017. MetaNetX MNXR99102. Closed in the default model.
- linolenate [lysosome] -> linolenate [endoplasmic reticulum]. Vesicular Transport, no gene assigned. PMID 11023036, 12739169, 12856180, 12883891, 1554704, 18021224, 4553030, 793184, 8725559, 8781017. MetaNetX MNXR101110. Closed in the default model.
- dihomo-gamma-linolenate [lysosome] -> dihomo-gamma-linolenate [endoplasmic reticulum]. Vesicular Transport, no gene assigned. PMID 11023036, 12739169, 12856180, 12883891, 1554704, 18021224, 4553030, 793184, 8725559, 8781017. MetaNetX MNXR97504. Closed in the default model.
- formaldehyde [extracellular] <-> formaldehyde [cytosol]. Free Diffusion (EC 4.2.1.1), no gene assigned. PMID 10938543, 11493685, 12713833, 12747791, 14640555, 17259996, 17504134, 17826101, 7011879, 7672338. MetaNetX MNXR99238.
- formaldehyde [cytosol] -> formaldehyde [mitochondria]. MAR08532, no gene assigned. MetaNetX MNXR99281. Closed in the default model.
- formaldehyde [cytosol] <-> formaldehyde [peroxisome]. MAR03867, no gene assigned.
- formaldehyde [cytosol] -> formaldehyde [lysosome]. MAR08531, no gene assigned. MetaNetX MNXR99270. Closed in the default model.
- Pi [cytosol] -> Pi [extracellular]. Facilitated Diffusion (EC 4.2.1.1), no gene assigned. PMID 10938543, 11493685, 12713833, 12747791, 14640555, 17259996, 17504134, 17826101, 7011879, 7672338. Rhea 32824, 32823; MetaNetX MNXR102871. Closed in the default model.
- palmitoleoyl-CoA [cytosol] -> palmitoleoyl-CoA [mitochondria]. Postulated Transport Reaction (EC 2.3.1.86), no gene assigned. MetaNetX MNXR105477. Closed in the default model.
- gamma-linolenoyl-CoA [cytosol] -> gamma-linolenoyl-CoA [endoplasmic reticulum]. Utilized Transport, no gene assigned. PMID 10049700, 10574970, 11389679, 11557028, 11564694, 12824232, 12930836, 14574404, 16288981, 911815. MetaNetX MNXR101111. Closed in the default model.
- dihomo-gamma-linolenoyl-CoA [cytosol] -> dihomo-gamma-linolenoyl-CoA [endoplasmic reticulum]. Utilized Transport, no gene assigned. PMID 10049700, 10574970, 11389679, 11557028, 11564694, 12824232, 12930836, 14574404, 16288981, 911815. MetaNetX MNXR106330. Closed in the default model.
- 1.5 Na+ [extracellular] + Pi [extracellular] <-> 1.5 Na+ [cytosol] + Pi [cytosol]. Phosphate Transport In/Out via Na+ Symporter, encoded by SLC20A1 or SLC20A2. PMID 12759754. MetaNetX MNXR102875.
- O-acetylcarnitine [peroxisome] -> O-acetylcarnitine [cytosol]. Transport of Acetylcarnitine from Peroxisomes to Cytosol, encoded by SLC25A20. PMID 11257506. MetaNetX MNXR95412. Closed in the default model.
- O-acetylcarnitine [cytosol] <-> O-acetylcarnitine [mitochondria]. O-Acetylcarnintine Transport into Mitochondria via Diffusion (EC 3.1.3.2), encoded by SLC25A20. PMID 14598172, 977593. MetaNetX MNXR95412.
- Na+ [cytosol] + O-acetylcarnitine [cytosol] <-> Na+ [extracellular] + O-acetylcarnitine [extracellular]. Transport of O-Acetylcarnitine, encoded by SLC22A5.
- O-acetylcarnitine [extracellular] -> O-acetylcarnitine [cytosol]. Transport of Acetyl Carnitine, no gene assigned. Closed in the default model.
- 4,8-dimethylnonanoylcarnitine [peroxisome] -> 4,8-dimethylnonanoylcarnitine [cytosol]. Transport of Dimethylnonanoylcarnitine from Peroxisomes to Cytosol, encoded by SLC25A20. MetaNetX MNXR96433. Closed in the default model.
- (4Z,7Z,10Z,13Z,16Z)-docosapentaenoyl-CoA [cytosol] + ATP [cytosol] + H2O [cytosol] -> (4Z,7Z,10Z,13Z,16Z)-docosapentaenoyl-CoA [peroxisome] + ADP [cytosol] + H+ [cytosol] + Pi [cytosol]. Transport of Docosapentenoylcoa into Peroxisomes., encoded by ABCD1 and ABCD2. PMID 18854420. MetaNetX MNXR97195. Closed in the default model.
- ATP [cytosol] + H2O [cytosol] + 13-Docosenoyl Coenzyme A [cytosol] -> ADP [cytosol] + H+ [cytosol] + Pi [cytosol] + 13-Docosenoyl Coenzyme A [peroxisome]. Transport of 13-Docosenoylcoa into Peroxisomes, encoded by ABCD1 and ABCD2. PMID 18854420. Closed in the default model.
- ATP [cytosol] + docosanoyl-CoA [cytosol] + H2O [cytosol] -> ADP [cytosol] + docosanoyl-CoA [peroxisome] + H+ [cytosol] + Pi [cytosol]. Transport of Behenoylcoa into Peroxisomes, encoded by ABCD1 and ABCD2. PMID 18854420. MetaNetX MNXR97683. Closed in the default model.
- (15Z)-tetracosenoyl-CoA [cytosol] + ATP [cytosol] + H2O [cytosol] -> (15Z)-tetracosenoyl-CoA [peroxisome] + ADP [cytosol] + H+ [cytosol] + Pi [cytosol]. Transport of Nervonylcoa into Peroxisomes, encoded by ABCD1 and ABCD2. PMID 18854420. MetaNetX MNXR102021. Closed in the default model.
- ATP [cytosol] + H2O [cytosol] + phytanoyl-CoA [cytosol] -> ADP [cytosol] + H+ [cytosol] + phytanoyl-CoA [peroxisome] + Pi [cytosol]. Transport of Phytanoylcoa from Cytosol to Peroxisomes., encoded by ABCD3. PMID 11356164. MetaNetX MNXR104292.
- (6Z,9Z,12Z,15Z)-octadecatetraenoyl-CoA [cytosol] + ATP [cytosol] + H2O [cytosol] -> ADP [cytosol] + H+ [cytosol] + Pi [cytosol] + (6Z,9Z,12Z,15Z)-octadecatetraenoyl-CoA [peroxisome]. Transport of Stearidonylcoa into Peroxisomes., encoded by ABCD1. MetaNetX MNXR104601. Closed in the default model.
- H+ [extracellular] + D-alanyl-D-alanine [extracellular] -> H+ [cytosol] + D-alanyl-D-alanine [cytosol]. Transport of Alanylalanine by the Apical Pept1 Amino Acid Transporters, encoded by SLC15A1. PMID 7858848, 14965252, 14977407, 10330047. MetaNetX MNXR95676. Closed in the default model.
- H+ [extracellular] + carnosine [extracellular] -> carnosine [cytosol] + H+ [cytosol]. Transport of L-Carnosine by the Apical Pept1 Amino Acid Transporters, encoded by SLC15A1. PMID 7858848, 14965252, 14977407, 10330047. Rhea 64405, 64404; MetaNetX MNXR96451. Closed in the default model.
- carnosine [extracellular] <-> carnosine [cytosol]. Transport of Carnosine, no gene assigned.
- Glycyl-Glycine [extracellular] -> Glycyl-Glycine [cytosol]. Transport of Glycyl-Glycine by the Apical Pept1 Amino Acid Transporters, encoded by SLC15A1. PMID 7858848, 14965252, 14977407, 10330047. MetaNetX MNXR100346. Closed in the default model.
- H2O + Glycyl-Glycine -> 2 glycine in the cytosol. Hydrolysis of Glycylycine for Uptake, encoded by CNDP2 or CNDP1. PMID 6993048, 4652039, 4919261, 20178671, 12473676. MetaNetX MNXR100345. Closed in the default model.
- H+ [extracellular] + Glycyl-Phenylalanine [extracellular] -> H+ [cytosol] + Glycyl-Phenylalanine [cytosol]. Transport of Glycylphenylalanine by the Apical Pept1 Amino Acid Transporters, encoded by SLC15A1. PMID 7858848, 14965252, 14977407, 10330047. MetaNetX MNXR100358. Closed in the default model.
- H+ [extracellular] + Glycylsarcosine [extracellular] -> H+ [cytosol] + Glycylsarcosine [cytosol]. Transport of Glycylsarcosine by the Apical Pept1 Amino Acid Transporters, encoded by SLC15A1. PMID 7858848, 14965252, 14977407, 10330047. MetaNetX MNXR100362.
- H+ [lysosome] + histidine [lysosome] -> H+ [cytosol] + histidine [cytosol]. Transport of L-Histidine by Hpt3 Or Hpt4 Peptide Transporters, encoded by SLC15A3 or SLC15A4. PMID 16289537, 12905028, 17681807. MetaNetX MNXR100645.
- H+ [extracellular] + Leucyl-Glycine [extracellular] -> H+ [cytosol] + Leucyl-Glycine [cytosol]. Transport of Leucylglycine by the Apical Pept1 Amino Acid Transporters, encoded by SLC15A1. PMID 7858848, 14965252, 14977407, 10330047. MetaNetX MNXR101043. Closed in the default model.
- H2O + Leucyl-Glycine -> glycine + leucine in the cytosol. Hydrolysis of Leucylglycine, no gene assigned. MetaNetX MNXR101042. Closed in the default model.
- alpha-tocopherol [cytosol] + ATP [cytosol] + H2O [cytosol] -> ADP [cytosol] + alpha-tocopherol [extracellular] + H+ [cytosol] + Pi [cytosol]. Efflux of Alpha-Tocopherol into the Lyphatics in Chylomicrons, encoded by ABCA1. PMID 15213020, 17320165. MetaNetX MNXR105204.
- D-3-amino-isobutanoate [cytosol] <-> D-3-amino-isobutanoate [mitochondria]. Transport of 3Aib_D into Mitochondria, no gene assigned. MetaNetX MNXR94852.
- SAH [mitochondria] <-> SAH [cytosol]. Diffusion of S-Adenosyl-L-Homocysteine, no gene assigned. PMID 8283303. MetaNetX MNXR95626.
- ubiquinone [extracellular] <-> ubiquinone [cytosol]. Transport of Q10, no gene assigned. MetaNetX MNXR97066.
- dATP [cytosol] -> dATP [mitochondria]. Transport of dATP into Mitochondria, no gene assigned. PMID 16816105, 17403938. MetaNetX MNXR97176. Closed in the default model.
- dCTP [cytosol] -> dCTP [mitochondria]. Transport of dCTP into Mitochondria, no gene assigned. PMID 16816105, 17403938. MetaNetX MNXR97204. Closed in the default model.
- dGTP [cytosol] -> dGTP [mitochondria]. Transport of dGTP into Mitochondria, no gene assigned. PMID 16816105, 17403938. MetaNetX MNXR97327. Closed in the default model.
- DHAP [mitochondria] -> DHAP [cytosol]. Transport of Dihydroxyacetone Phosphate into Cytosol, no gene assigned. MetaNetX MNXR97366. Closed in the default model.
- DHAP [cytosol] -> DHAP [peroxisome]. MAR04393, no gene assigned. PMID 17045662. MetaNetX MNXR97366. Closed in the default model.
- dTTP [cytosol] -> dTTP [mitochondria]. Transport of dTTP into Mitochondria, no gene assigned. PMID 16816105, 17403938. MetaNetX MNXR97660. Closed in the default model.
- H2O + FMN -> Pi + riboflavin in the extracellular. Acid Phosphatase (FMN), Extracellular, encoded by ACP1 or ALPI. Rhea 35588, 35587; MetaNetX MNXR95393. Closed in the default model.
- riboflavin [cytosol] <-> riboflavin [extracellular]. MAR06505, no gene assigned. Rhea 35018, 35015; MetaNetX MNXR104033.
- ATP [cytosol] + H2O [cytosol] + riboflavin [extracellular] -> ADP [cytosol] + H+ [cytosol] + Pi [cytosol] + riboflavin [cytosol]. MAR08730, encoded by SLC52A3. Rhea 61353, 61352; MetaNetX MNXR104031. Closed in the default model.
- ATP [cytosol] + H2O [cytosol] + riboflavin [cytosol] -> ADP [cytosol] + H+ [cytosol] + Pi [cytosol] + riboflavin [extracellular]. Secretion of Riboflavin, encoded by SLC52A1 or SLC52A2. PMID 21854757, 20463145. Rhea 61353, 61352; MetaNetX MNXR104032.
- H+ [cytosol] + K+ [extracellular] -> H+ [extracellular] + K+ [cytosol]. K Transport, no gene assigned. MetaNetX MNXR100939. Closed in the default model.
- NAD+ [cytosol] -> NAD+ [mitochondria]. Transport of NAD into Mitochondria, no gene assigned. MetaNetX MNXR101900. Closed in the default model.
- H2O + pantetheine -> pantothenate + cysteamine in the extracellular. (R)-Pantetheine Amidohydrolase, no gene assigned. MetaNetX MNXR103049. Closed in the default model.
- O2 + cysteamine -> H+ + hypotaurine in the extracellular. Cysteamine:Oxygen Oxidoreductase, Extracellular, no gene assigned. Rhea 14410, 14409; MetaNetX MNXR96988. Closed in the default model.
- Na+ [extracellular] + pantothenate [extracellular] -> Na+ [cytosol] + pantothenate [cytosol]. MAR04721, encoded by SLC5A6. PMID 10334869, 12603856, 17024033, 9516450. MetaNetX MNXR103054.
- pantothenate [cytosol] -> pantothenate [extracellular]. Release of Pantothenate, no gene assigned. PMID 21749321. MetaNetX MNXR103051. Closed in the default model.
- ATP [cytosol] + H2O [cytosol] + 2 Na+ [extracellular] + pantothenate [extracellular] -> ADP [cytosol] + H+ [cytosol] + 2 Na+ [cytosol] + pantothenate [cytosol] + Pi [cytosol]. MAR08930, encoded by SLC5A6. MetaNetX MNXR103055.
- pantothenate [extracellular] <-> pantothenate [cytosol]. Transport of (R)-Pantothenate, no gene assigned. MetaNetX MNXR103051.
- 2 Na+ [extracellular] + pantothenate [extracellular] -> 2 Na+ [cytosol] + pantothenate [cytosol]. MAR09607, encoded by SLC5A6.
- ATP [cytosol] + H2O [cytosol] + Na+ [extracellular] + pantothenate [extracellular] -> ADP [cytosol] + H+ [cytosol] + Na+ [cytosol] + pantothenate [cytosol] + Pi [cytosol]. Pantothenate Sodium Symporter Ii, encoded by SLC5A6. PMID 10329687, 10334869, 12646417, 15561972, 9516450. MetaNetX MNXR103055.
- PPi [cytosol] <-> PPi [mitochondria]. Diphopshate Transporter, Mitochondrial, no gene assigned. MetaNetX MNXR103112.
- ATP + H+ + phosphopantetheine -> PPi + dephospho-CoA in the extracellular. Phosphopantetheine Adenylyltransferase, Extracellular, no gene assigned. MetaNetX MNXR95892. Closed in the default model.
- ubiquinol [cytosol] <-> ubiquinol [extracellular]. Transport of Ubiquinol into Lymph, no gene assigned. PMID 17482886. MetaNetX MNXR103390.
- S-Sulfo-L-Cysteine [cytosol] -> S-Sulfo-L-Cysteine [extracellular]. Secretion of Sulfocysteine into Extracellular Space, no gene assigned. PMID 2621485. MetaNetX MNXR104356. Closed in the default model.
- ubiquinol [mitochondria] <-> ubiquinol [cytosol]. Transport of Ubiquinol into Cytosol, no gene assigned. MetaNetX MNXR103390.
- ubiquinone [cytosol] -> ubiquinone [mitochondria]. Transport of Ubiquinone into Mitochondria, no gene assigned. MetaNetX MNXR97066. Closed in the default model.
- 4-hydroxyphenylpyruvate [extracellular] <-> 4-hydroxyphenylpyruvate [cytosol]. Transport of 3- (4-Hydroxyphenyl)Pyruvate, no gene assigned. MetaNetX MNXR94846.
- 4-hydroxyphenylpyruvate [cytosol] + H+ [cytosol] -> 4-hydroxyphenylpyruvate [mitochondria] + H+ [mitochondria]. MAR06781, no gene assigned. MetaNetX MNXR94845. Closed in the default model.
- 3-methyl-2-oxobutyrate [extracellular] <-> 3-methyl-2-oxobutyrate [cytosol]. Transport of 3-Methyl-2-Oxobutanoate, no gene assigned. MetaNetX MNXR94924.
- 3-methyl-2-oxobutyrate [cytosol] -> 3-methyl-2-oxobutyrate [mitochondria]. MAR03746, no gene assigned. Closed in the default model.
- 3-methyl-2-oxobutyrate [cytosol] + H+ [cytosol] -> 3-methyl-2-oxobutyrate [mitochondria] + H+ [mitochondria]. 3-Methyl-2-Oxobutanoate Mitochondrial Transport via Proton Symport, no gene assigned. PMID 8428987. MetaNetX MNXR94923. Closed in the default model.
- 2-oxo-3-methylvalerate [extracellular] <-> 2-oxo-3-methylvalerate [cytosol]. Transport of 3-Methyl-2-Oxopentanoate, no gene assigned. MetaNetX MNXR94926.
- 2-oxo-3-methylvalerate [cytosol] + H+ [cytosol] -> 2-oxo-3-methylvalerate [mitochondria] + H+ [mitochondria]. MAR08093, no gene assigned. MetaNetX MNXR94927. Closed in the default model.
- 4-methyl-2-oxopentanoate [extracellular] <-> 4-methyl-2-oxopentanoate [cytosol]. Transport of 4-Methyl-2-Oxopentanoate, no gene assigned. MetaNetX MNXR95035.
- 4-methyl-2-oxopentanoate [cytosol] + H+ [cytosol] -> 4-methyl-2-oxopentanoate [mitochondria] + H+ [mitochondria]. MAR08099, no gene assigned. MetaNetX MNXR95034. Closed in the default model.
- 5-methylthioadenosine [extracellular] <-> 5-methylthioadenosine [cytosol]. Transport of 5-S-Methyl-5-Thioadenosine, no gene assigned. MetaNetX MNXR95087.
- 2 Na+ [extracellular] + 5-oxoproline [extracellular] <-> 5-oxoproline [cytosol] + 2 Na+ [cytosol]. Transport of 5-Oxoprolinate, no gene assigned. MetaNetX MNXR95092.
- SAH [extracellular] -> SAH [cytosol]. Transport of S-Adenosyl-L-Homocysteine, no gene assigned. MetaNetX MNXR95626. Closed in the default model.
- AICAR [extracellular] -> AICAR [cytosol]. Transport of 5-Amino-1- (5-Phospho-D-Ribosyl)Imidazole-4-Carboxamide (EC 1.1.1.44), no gene assigned. MetaNetX MNXR95641. Closed in the default model.
- anthranilate [extracellular] <-> anthranilate [cytosol]. Transport of Anthranilate, no gene assigned. MetaNetX MNXR95845.
- N-carbamoyl-L-aspartate [extracellular] -> N-carbamoyl-L-aspartate [cytosol]. Transport of N-Carbamoyl-L-Aspartate, no gene assigned. MetaNetX MNXR96462. Closed in the default model.
- Na+ [extracellular] + glyceraldehyde [extracellular] <-> glyceraldehyde [cytosol] + Na+ [cytosol]. Transport of Glyceraldehyde, no gene assigned.
- kynurenine [extracellular] -> kynurenine [cytosol]. Transport of L-Kynurenine, encoded by SLC43A1 or SLC43A2. Closed in the default model.
- H+ [extracellular] + 3-ureidopropionate [extracellular] -> 3-ureidopropionate [cytosol] + H+ [cytosol]. Transport of 3-Ureidopropionate, no gene assigned. Closed in the default model.
- 3-ureidopropionate [extracellular] -> 3-ureidopropionate [cytosol]. Transport of 3-Ureidopropionate, no gene assigned. Closed in the default model.
- 4-hydroxy-2-quinolinecarboxylic acid [extracellular] -> 4-hydroxy-2-quinolinecarboxylic acid [cytosol]. Transport of Kynurenic Acid, no gene assigned. Closed in the default model.
- 3-hydroxyanthranilate [extracellular] <-> 3-hydroxyanthranilate [cytosol]. Transport of 3-Hydroxyanthranilate, no gene assigned.
- 2-phospho-D-glycerate [extracellular] <-> 2-phospho-D-glycerate [cytosol]. Transport of 2-Phospho-D-Glycerate, no gene assigned.
- phosphocholine [extracellular] <-> phosphocholine [cytosol]. Transport of Choline Phosphate, no gene assigned.
- phosphocholine [cytosol] -> phosphocholine [lysosome]. MAR08244, no gene assigned. MetaNetX MNXR96707. Closed in the default model.
- phosphocholine [cytosol] -> phosphocholine [Golgi apparatus]. MAR08243, no gene assigned. MetaNetX MNXR96703. Closed in the default model.
- phosphocholine [cytosol] -> phosphocholine [nucleus]. Choline Phosphate Intracellular Transport, no gene assigned. Closed in the default model.
- L-cystathionine [extracellular] <-> L-cystathionine [cytosol]. Transport of Cystine, no gene assigned.
- dCMP [extracellular] -> dCMP [cytosol]. Transport of dCMP, no gene assigned. Closed in the default model.
- dCMP [mitochondria] <-> dCMP [cytosol]. DCMPtm, no gene assigned.
- DHAP [extracellular] -> DHAP [cytosol]. Transport of Dihydroxyacetone Phosphate, no gene assigned. Closed in the default model.
- dimethylglycine [extracellular] <-> dimethylglycine [cytosol]. Transport of Dimethylglycine, no gene assigned.
- dimethylglycine [cytosol] -> dimethylglycine [mitochondria]. MAR08438, no gene assigned. MetaNetX MNXR97522. Closed in the default model.
- fumarate [extracellular] <-> fumarate [cytosol]. Transport of Fumarate, no gene assigned. MetaNetX MNXR99715.
- fumarate [cytosol] + Pi [mitochondria] -> fumarate [mitochondria] + Pi [cytosol]. MAR03971, encoded by SLC25A10. MetaNetX MNXR99716. Closed in the default model.
- fumarate [cytosol] + thiosulfate [mitochondria] -> fumarate [mitochondria] + thiosulfate [cytosol]. MAR06521, encoded by SLC25A10. MetaNetX MNXR99710. Closed in the default model.
- fumarate [cytosol] + sulfite [mitochondria] -> fumarate [mitochondria] + sulfite [cytosol]. MAR08741, encoded by SLC25A10. MetaNetX MNXR99716. Closed in the default model.
- fumarate [cytosol] + sulfate [mitochondria] -> fumarate [mitochondria] + sulfate [cytosol]. MAR08742, encoded by SLC25A10. MetaNetX MNXR99710. Closed in the default model.
- sn-glycerol-3-PC [extracellular] <-> sn-glycerol-3-PC [cytosol]. Transport of Glycerophosphocholine, no gene assigned. MetaNetX MNXR99874.
- glucuronate [extracellular] <-> glucuronate [cytosol]. Transport of D-Glucuronate, no gene assigned.
- glucuronate [cytosol] + H+ [cytosol] <-> glucuronate [lysosome] + H+ [lysosome]. MAR08887, encoded by SLC17A5. MetaNetX MNXR100234.
- glucuronate [cytosol] -> glucuronate [endoplasmic reticulum]. MAR08886, no gene assigned. MetaNetX MNXR100235.
- xanthine [extracellular] <-> xanthine [cytosol]. Transport of Xanthine, no gene assigned. MetaNetX MNXR105226.
- xanthine [cytosol] -> xanthine [peroxisome]. MAR04647, no gene assigned. Closed in the default model.
- xanthosine-5-phosphate [extracellular] -> xanthosine-5-phosphate [cytosol]. Transport of XMP, no gene assigned. Closed in the default model.
- xanthosine [extracellular] <-> xanthosine [cytosol]. Transport of Xanthosine, no gene assigned.
- 3-phospho-D-glycerate [extracellular] <-> 3-phospho-D-glycerate [cytosol]. Transport of 3-Phospho-D-Glycerate, no gene assigned.
- 3-phospho-D-glycerate [cytosol] <-> 3-phospho-D-glycerate [mitochondria]. MAR04367, no gene assigned. PMID 4358819. MetaNetX MNXR94974.
- UDP-glucuronate [extracellular] -> UDP-glucuronate [cytosol]. Transport of UDP-Glucuronate, no gene assigned. Closed in the default model.
- UDP-glucuronate [cytosol] + UDP-N-acetylglucosamine [cytosol] -> 2 H+ [cytosol] + hyaluronan biosynthesis, precursor 1 [extracellular] + 2 UDP [cytosol]. MAR07568 (EC 2.4.1.212), encoded by HAS3 or HAS1 or HAS2. MetaNetX MNXR100558. Closed in the default model.
- hyaluronan biosynthesis, precursor 1 [extracellular] + UDP-glucuronate [cytosol] + UDP-N-acetylglucosamine [cytosol] -> 2 H+ [cytosol] + hyaluronate [extracellular] + 2 UDP [cytosol]. MAR07569 (EC 2.4.1.212), encoded by HAS3 or HAS1 or HAS2. MetaNetX MNXR100559. Closed in the default model.
- hyaluronate [extracellular] -> hyaluronate [lysosome]. MAR07570, no gene assigned. MetaNetX MNXR100564.
- UDP-glucuronate [cytosol] -> UDP-glucuronate [endoplasmic reticulum]. MAR04123, no gene assigned. PMID 16611737, 18307097. MetaNetX MNXR105066. Closed in the default model.
- IMP [extracellular] <-> IMP [cytosol]. Transport of IMP, no gene assigned.
- sn-glycerol-3-phosphate [extracellular] <-> sn-glycerol-3-phosphate [cytosol]. Transport of Glycerophosphoric Acid, no gene assigned.
- Pi [mitochondria] + sn-glycerol-3-phosphate [cytosol] -> Pi [cytosol] + sn-glycerol-3-phosphate [mitochondria]. MAR06389, encoded by SLC37A1. PMID 12811562. MetaNetX MNXR100321.
- sn-glycerol-3-phosphate [cytosol] -> sn-glycerol-3-phosphate [mitochondria]. MAR08891, no gene assigned. MetaNetX MNXR100308. Closed in the default model.
- sn-glycerol-3-phosphate [cytosol] -> sn-glycerol-3-phosphate [peroxisome]. MAR05414, no gene assigned. PMID 17045662. MetaNetX MNXR100308. Closed in the default model.
- Glycerol 2-Phosphate <-> sn-glycerol-3-phosphate in the cytosol. Formation of Glycerol-3-Phosphate (EC 3.1.1.4), no gene assigned. PMID 182119, 3829393.
- nicotinate ribonucleotide [extracellular] -> nicotinate ribonucleotide [cytosol]. Transport of Nicotinate D-Ribonucleotide, no gene assigned. Closed in the default model.
- nicotinate ribonucleotide [cytosol] -> nicotinate ribonucleotide [nucleus]. MAR04275, no gene assigned. MetaNetX MNXR101961. Closed in the default model.
- orotidine-5-phosphate [extracellular] -> orotidine-5-phosphate [cytosol]. Transport of Orotidylic Acid, no gene assigned. Closed in the default model.
- ATP [cytosol] + H2O [cytosol] + heme [cytosol] -> ADP [cytosol] + H+ [cytosol] + heme [extracellular] + Pi [cytosol]. Heme Transport by ABCg2, encoded by ABCG2. Closed in the default model.
- argininosuccinate [cytosol] -> argininosuccinate [extracellular]. Transport of L-Arginosuccinic Acid, no gene assigned.
- azelaic acid [cytosol] <-> azelaic acid [extracellular]. Transport of Azelaic Acid (C08261, Azelate), Extracellular, no gene assigned.
- 3-Methyl-Thio-Propionate [cytosol] -> 3-Methyl-Thio-Propionate [extracellular]. Secretion of 3-Methyl-Thio-Propionate (EC 3.1.1.3), no gene assigned. PMID 3899101, 3085650, 1770796, 3689352. Closed in the default model.
- H+ [cytosol] + Phenyllactate [cytosol] -> H+ [extracellular] + Phenyllactate [extracellular]. Transport of Phenyl Lactate (EC 3.1.1.4), no gene assigned. Closed in the default model.
- 21-hydroxypregnenolone [cytosol] + ATP [cytosol] + H2O [cytosol] -> ADP [cytosol] + H+ [cytosol] + Pi [cytosol] + 21-hydroxypregnenolone [extracellular]. Transport of 21-Hydroxypregnenolone, Active Transport (EC 3.1.1.4), no gene assigned. Closed in the default model.
- 21-hydroxypregnenolone [cytosol] <-> 21-hydroxypregnenolone [extracellular]. Transport of 21-Hydroxypregnenolone, Diffusion (EC 3.1.1.4), no gene assigned.
- 4-hydroxyphenyllactate [cytosol] + H+ [cytosol] <-> H+ [extracellular] + 4-hydroxyphenyllactate [extracellular]. Transport of 3- (4-Hydroxyphenyl)Lactate (EC 3.1.1.4), no gene assigned.
- 3-(3-Hydroxy-Phenyl)Propionate Hydroxy Derivative Glucuronide [cytosol] <-> 3-(3-Hydroxy-Phenyl)Propionate Hydroxy Derivative Glucuronide [extracellular]. Transport of 3- (3-Hydroxy-Phenyl)Propionate Hydroxy Derivative Glucuronide into Urine (EC 3.1.1.4), no gene assigned. PMID 11375750.
- hydracrylate [cytosol] <-> hydracrylate [extracellular]. Transpot of 3-Hydroxypropionate (EC 3.1.1.4), no gene assigned.
- 3-methoxytyramine [cytosol] -> 3-methoxytyramine [extracellular]. Transport of 3-Methoxytyramine, Diffusion (EC 3.1.1.4), no gene assigned. Closed in the default model.
- 3-ureidoisobutyrate [cytosol] -> 3-ureidoisobutyrate [extracellular]. Transport of 3-Ureidoisobutyrate, Diffusion (EC 3.1.1.4), no gene assigned. Closed in the default model.
- 4-acetamidobutanoate [extracellular] <-> 4-acetamidobutanoate [cytosol]. Diffusion of 4-Acetamidobutanoate (EC 3.1.1.4), no gene assigned.
- gamma-butyrobetaine [cytosol] + Na+ [cytosol] -> Na+ [extracellular] + gamma-butyrobetaine [extracellular]. Transport of 4- (Trimethylammonio)Butanoate, Sodium Symport (EC 3.1.1.4), no gene assigned. Closed in the default model.
- gamma-butyrobetaine [cytosol] + H+ [cytosol] <-> H+ [extracellular] + gamma-butyrobetaine [extracellular]. Transport of 4- (Trimethylammonio)Butanoate, Proton Symport (EC 3.1.1.4), no gene assigned.
- 5,6-Dihydrouracil [cytosol] + Na+ [cytosol] <-> Na+ [extracellular] + 5,6-Dihydrouracil [extracellular]. Transport of 5, 6-Dihydrouracil, Sodium Symport (EC 3.1.1.4), no gene assigned.
- 5,6-Dihydrouracil [cytosol] -> 5,6-Dihydrouracil [extracellular]. Transport of 5, 6-Dihydrouracil, Diffusion (EC 3.1.1.4), no gene assigned. Closed in the default model.
- 5(S)-HPETE [cytosol] + ATP [cytosol] + H2O [cytosol] -> ADP [cytosol] + H+ [cytosol] + Pi [cytosol] + 5(S)-HPETE [extracellular]. Transport of 5(S)-HPETE, Active Transport (EC 3.1.1.4), no gene assigned. PMID 9831619, 5555776, 23104810. Closed in the default model.
- 5(S)-HPETE [cytosol] <-> 5(S)-HPETE [extracellular]. Transport of 5(S)-HPETE, Diffusion (EC 3.1.1.4), no gene assigned.
- D-Arabitol [extracellular] <-> D-Arabitol [cytosol]. D-Arabitol Transport via Diffusion (EC 3.1.1.4), no gene assigned.
- H+ [extracellular] + D-Arabitol [extracellular] -> H+ [cytosol] + D-Arabitol [cytosol]. D-Arabitol Transport in via Proton Symporter (EC 3.1.1.4), no gene assigned. MetaNetX MNXR95189. Closed in the default model.
- N-acetyl-L-glutamate [cytosol] -> N-acetyl-L-glutamate [extracellular]. Transport of N-Acetyl-L-Glutamate, Diffusion (EC 3.1.1.4), no gene assigned. Closed in the default model.
- Acetyl-Glycine [mitochondria] <-> Acetyl-Glycine [cytosol]. Intra-Cellular Transport of Acetyl-Glycine (EC 3.1.1.4), no gene assigned. PMID 24816252.
- Acetyl-Glycine [cytosol] <-> Acetyl-Glycine [extracellular]. Extracellular Transport of Acetyl-Glycine (EC 3.1.1.4), no gene assigned. PMID 24816252.
- Acetyl-L-Lysine [mitochondria] -> Acetyl-L-Lysine [cytosol]. Intracellular Transport of Acetyl-Lysine (EC 3.1.1.4), no gene assigned. Closed in the default model.
- Acetyl-L-Lysine [cytosol] -> Acetyl-L-Lysine [extracellular]. Transport of Acetyl-Lysine, Extracellular (EC 3.1.1.4), no gene assigned. Closed in the default model.
- N-acetylornithine [cytosol] <-> N-acetylornithine [extracellular]. Diffusion of N(2)-Acetyl-L-Ornithine (EC 3.1.1.4), no gene assigned.
- Acetyl-Threonine [mitochondria] -> Acetyl-Threonine [cytosol]. Intra-Cellular Transport of Acetyl-Threonine (EC 3.1.1.4), no gene assigned. PMID 24816252. Closed in the default model.
- Acetyl-Threonine [cytosol] -> Acetyl-Threonine [extracellular]. Extracellular Transport of Acetyl-Threonine (EC 3.1.1.4), no gene assigned. PMID 24816252. Closed in the default model.
- Adipic Acid [cytosol] <-> Adipic Acid [extracellular]. Transport of Adipic Acid, Diffusion (EC 3.1.1.4), no gene assigned. PMID 20086080, 16829065, 19801636, 10446294.
- 2-Hydroxyadipic Acid [cytosol] -> 2-Hydroxyadipic Acid [extracellular]. Secretion of 2-Hydroxyadipic Acid (EC 3.1.1.4), no gene assigned. Closed in the default model.
- allantoin [cytosol] <-> allantoin [extracellular]. Transport of Allantoin (EC 3.1.1.4), no gene assigned. MetaNetX MNXR95771.
- SAM [cytosol] <-> SAM [extracellular]. Transport of S-Adenosyl-L-Methionine, Paracellular Transport (EC 3.1.1.4), no gene assigned. PMID 15901349.
- 19-Hydroxyandrost-4-Ene-3,17-Dione [cytosol] -> 19-Hydroxyandrost-4-Ene-3,17-Dione [extracellular]. Secretion of 19-Hydroxyandrost-4-Ene-3, 17-Dione (EC 3.1.2.2), no gene assigned. Closed in the default model.
- biliverdin [cytosol] + Na+ [cytosol] <-> Na+ [extracellular] + biliverdin [extracellular]. Transport of Biliverdin (EC 3.1.2.2), no gene assigned.
- (S)-2-aminobutanoate [cytosol] <-> (S)-2-aminobutanoate [extracellular]. (S)-2-Aminobutanoate (EC 3.1.2.2), no gene assigned.
- Na+ [cytosol] + N-acetylmethionine [cytosol] -> Na+ [extracellular] + N-acetylmethionine [extracellular]. Transport of N-Acetylmethionine, Extracellular (EC 3.1.4.2), encoded by SLC13A3. PMID 15337171, 21554324. Closed in the default model.
- N-acetylmethionine [cytosol] -> N-acetylmethionine [mitochondria]. Transport of N-Acetylmethionine, Intracellular (EC 3.5.1.17), no gene assigned. PMID 15337171, 21554324. Closed in the default model.
- lithocholate [endoplasmic reticulum] -> lithocholate [cytosol]. Transport of Lithocholate, Intracellular, no gene assigned. Closed in the default model.
- lithocholate [peroxisome] -> lithocholate [cytosol]. Transport of Lithocholate, Intracellular, no gene assigned. Closed in the default model.
- 3alpha,12alpha-dihydroxy-5beta-cholanate [cytosol] + ATP [cytosol] + H2O [cytosol] -> ADP [cytosol] + H+ [cytosol] + Pi [cytosol] + 3alpha,12alpha-dihydroxy-5beta-cholanate [extracellular]. Transport of Deoxycholate, encoded by ABCB11 or ABCC3 or ABCC11. Closed in the default model.
- 13(S)-HPODE [cytosol] + ATP [cytosol] + H2O [cytosol] -> ADP [cytosol] + H+ [cytosol] + Pi [cytosol] + 13(S)-HPODE [extracellular]. Transport of 13(S)-HPODE, Active, no gene assigned. PMID 9831619, 5555776, 23104810. Closed in the default model.